GCF_964249565.1 (pascalaldo/bigg_models_data): Membrane Lipid Metabolism
Organism: an organism or community that the file does not name
16 reactions and 13 genes.
The model file names no subsystems; reactions are grouped by the subsystem or pathway that their identifiers have in BiGG, VMH, KEGG or MetaCyc, so a group may be only a fragment of its pathway.

reaction | equation | compartment | EC | gene rule | PMID
ACACT1r: Acetyl-CoA C-acetyltransferase | 2 Acetyl-CoA <-> Acetoacetyl-CoA + Coenzyme A | cytosol | 2.3.1.9 | CLOINNGCF_964249565_17525 or CLOINNGCF_964249565_17530 | -
HACD1: 3-hydroxyacyl-CoA dehydrogenase (acetoacetyl-CoA) | Acetoacetyl-CoA + H+ + Nicotinamide adenine dinucleotide - reduced <-> (S)-3-Hydroxybutanoyl-CoA + Nicotinamide adenine dinucleotide | cytosol | 1.1.1.35 | - | -
ECOAH1: 3-hydroxyacyl-CoA dehydratase (3-hydroxybutanoyl-CoA) | (S)-3-Hydroxybutanoyl-CoA <-> Crotonoyl-CoA + H2O | cytosol | 4.2.1.150, 4.2.1.17, 4.2.1.55 | - | -
ACOAD1fr: Acyl-CoA dehydrogenase (butanoyl-CoA) | Crotonoyl-CoA + Flavin adenine dinucleotide reduced -> Butanoyl-CoA + Flavin adenine dinucleotide oxidized | cytosol | - | CLOINNGCF_964249565_17510 or CLOINNGCF_964249565_17515 or CLOINNGCF_964249565_17520 | -
ACACT2r: Acetyl-CoA C-acyltransferase (butanoyl-CoA) (r) | Acetyl-CoA + Butanoyl-CoA <-> 3-Oxohexanoyl-CoA + Coenzyme A | cytosol | 2.3.1.16, 2.3.1.9 | - | -
HACD2: 3-hydroxyacyl-CoA dehydrogenase (3-oxohexanoyl-CoA) | 3-Oxohexanoyl-CoA + H+ + Nicotinamide adenine dinucleotide - reduced <-> (S)-3-Hydroxyhexanoyl-CoA + Nicotinamide adenine dinucleotide | cytosol | 1.1.1.211, 1.1.1.35 | - | -
ECOAH2: 3-hydroxyacyl-CoA dehydratase (3-hydroxyhexanoyl-CoA) | (S)-3-Hydroxyhexanoyl-CoA <-> H2O + Trans-Hex-2-enoyl-CoA | cytosol | 4.2.1.17, 4.2.1.74 | - | -
HACD1i: 3-hydroxyacyl-CoA dehydrogenase (acetoacetyl-CoA) | (S)-3-Hydroxybutanoyl-CoA + Nicotinamide adenine dinucleotide -> Acetoacetyl-CoA + H+ + Nicotinamide adenine dinucleotide - reduced | cytosol | 1.1.1.35 | CLOINNGCF_964249565_17505 | -
ACACT3r: Acetyl-CoA C-acyltransferase (hexanoyl-CoA) (r) | Acetyl-CoA + Hexanoyl-CoA (n-C6:0CoA) <-> 3-Oxooctanoyl-CoA + Coenzyme A | cytosol | 2.3.1.9 | - | -
ACACT4r: Acetyl-CoA C-acyltransferase (octanoyl-CoA) (r) | Acetyl-CoA + Octanoyl-CoA (n-C8:0CoA) <-> 3-Oxodecanoyl-CoA + Coenzyme A | cytosol | 2.3.1.16, 2.3.1.9 | - | -
ACCOAC: Acetyl-CoA carboxylase | Acetyl-CoA + ATP + Bicarbonate -> ADP + H+ + Malonyl CoA + Phosphate | cytosol | 6.4.1.2 | CLOINNGCF_964249565_00680 or CLOINNGCF_964249565_00685 or (CLOINNGCF_964249565_00680 and CLOINNGCF_964249565_00695) or (CLOINNGCF_964249565_00685 and CLOINNGCF_964249565_00695) or (CLOINNGCF_964249565_00690 and CLOINNGCF_964249565_00695) or (CLOINNGCF_964249565_00680 and CLOINNGCF_964249565_00685 and CLOINNGCF_964249565_00690) or (CLOINNGCF_964249565_00680 and CLOINNGCF_964249565_00685 and CLOINNGCF_964249565_00690 and CLOINNGCF_964249565_00695) or (CLOINNGCF_964249565_00680 and CLOINNGCF_964249565_00685 and CLOINNGCF_964249565_00690 and CLOINNGCF_964249565_06145) or (CLOINNGCF_964249565_00685 and CLOINNGCF_964249565_00690 and CLOINNGCF_964249565_00695 and CLOINNGCF_964249565_06145) | -
MCOATA: Malonyl-CoA-ACP transacylase | Acyl carrier protein + Malonyl CoA <-> Coenzyme A + Malonyl-[acyl-carrier protein] | cytosol | 2.3.1.-, 2.3.1.0, 2.3.1.39, 2.3.1.85, 2.3.1.86 | CLOINNGCF_964249565_00675 and CLOINNGCF_964249565_00715 | -
ACOAD3f: Acyl-CoA dehydrogenase (octanoyl-CoA) | Flavin adenine dinucleotide oxidized + Octanoyl-CoA (n-C8:0CoA) <-> Flavin adenine dinucleotide reduced + Trans-Oct-2-enoyl-CoA | cytosol | 1.3.3.6, 1.3.8.7, 1.3.8.8, 1.3.99.-, 1.3.99.3 | - | -
ACOAD6f: Acyl-CoA dehydrogenase (tetradecanoyl-CoA) | Flavin adenine dinucleotide oxidized + Tetradecanoyl-CoA (n-C14:0CoA) <-> Flavin adenine dinucleotide reduced + Trans-Tetradec-2-enoyl-CoA | cytosol | 1.3.3.6, 1.3.8.7, 1.3.8.8, 1.3.8.9, 1.3.99.-, 1.3.99.3 | - | -
CTECOAI6: 3-cis-2-trans-enoyl-CoA isomerase | Tetradecenoyl-CoA (n-C14:1CoA) <-> Trans-Tetradec-2-enoyl-CoA | cytosol | 5.3.3.8 | - | -
CTECOAI7: 3-cis-2-trans-enoyl-CoA isomerase | Hexadecenoyl-CoA (n-C16:1CoA) <-> Trans-Hexadec-2-enoyl-CoA | cytosol | 5.3.3.8 | - | -